# Cardiolipin Biosynthesis CL(16:0/18:0/18:1(9Z)/20:3(5Z,8Z,11Z)) (SMP0083571, PW084589)

Organism: Caenorhabditis elegans
Category: Metabolite Pathway / Metabolic

## Description
Cardiolipin (CL) is an important component of the inner mitochondrial membrane where it constitutes about 20% of the total lipid composition. It is essential for the optimal function of numerous enzymes that are involved in mitochondrial energy metabolism (Wikipedia). Cardiolipin biosynthesis occurs mainly in the mitochondria, but there also exists an alternative synthesis route for CDP-diacylglycerol that takes place in the endoplasmic reticulum. This second route may supplement this pathway. All membrane-localized enzymes are coloured dark green in the image. First, dihydroxyacetone phosphate (or glycerone phosphate) from glycolysis is used by the cytosolic enzyme glycerol-3-phosphate dehydrogenase [NAD(+)] to synthesize sn-glycerol 3-phosphate. Second, the mitochondrial outer membrane enzyme glycerol-3-phosphate acyltransferase esterifies an acyl-group to the sn-1 position of sn-glycerol 3-phosphate to form 1-acyl-sn-glycerol 3-phosphate (lysophosphatidic acid or LPA). Third, the enzyme 1-acyl-sn-glycerol-3-phosphate acyltransferase converts LPA into phosphatidic acid (PA or 1,2-diacyl-sn-glycerol 3-phosphate) by esterifying an acyl-group to the sn-2 position of the glycerol backbone. PA is then transferred to the inner mitochondrial membrane to continue cardiolipin synthesis. Fourth, magnesium-dependent phosphatidate cytidylyltransferase catalyzes the conversion of PA into CDP-diacylglycerol. Fifth, CDP-diacylglycerol--glycerol-3-phosphate 3-phosphatidyltransferase synthesizes phosphatidylglycerophosphate (PGP). Sixth, phosphatidylglycerophosphatase and protein-tyrosine phosphatase dephosphorylates PGP to form phosphatidylglycerol (PG). Last, cardiolipin synthase catalyzes the synthesis of cardiolipin by transferring a phosphatidyl group from a second CDP-diacylglycerol to PG.

## Reactions and transport
1. NADH + Dihydroxyacetone phosphate + Hydrogen Ion => NAD + Glycerol 3-phosphate; enzyme: Glycerol-3-phosphate dehydrogenase [NAD(+)], cytoplasmic (gpdh-2)
2. Palmityl-CoA + Glycerol 3-phosphate => Coenzyme A + LPA(16:0/0:0); enzyme: Probable glycerol-3-phosphate acyltransferase, mitochondrial (acl-6)
3. Stearoyl-CoA + LPA(16:0/0:0) => Coenzyme A + PA(16:0/18:0); enzyme: Putative 1-acyl-sn-glycerol-3-phosphate acyltransferase acl-1 (acl-1)
4. Transport: PA(16:0/18:0) [Mitochondrial Outer Membrane] => PA(16:0/18:0) [Mitochondrial Inner Membrane]
5. Cytidine triphosphate + PA(16:0/18:0) => CDP-DG(16:0/18:0) + Pyrophosphate; enzyme: Phosphatidate cytidylyltransferase (cdgs-1); EC 2.7.7.41
6. CDP-DG(16:0/18:0) + Glycerol 3-phosphate => Cytidine monophosphate + PGP(16:0/18:0); enzyme: CDP-diacylglycerol--glycerol-3-phosphate 3-phosphatidyltransferase (pgs-1); EC 2.7.8.5
7. Water + PGP(16:0/18:0) => PG(16:0/18:0) + Phosphate; enzyme: Uncharacterized protein (F13D11.3)
8. PG(16:0/18:0) + CDP-DG(18:1(9Z)/20:3(5Z,8Z,11Z)) => Cytidine monophosphate + CL(16:0/18:0/18:1(9Z)/20:3(5Z,8Z,11Z)); enzyme: Probable cardiolipin synthase (CMP-forming) (crls-1)

## Linked pathways
Glycolysis via Dihydroxyacetone phosphate

## Proteins
Probable glycerol-3-phosphate dehydrogenase 2 (gpdh-2, P34517); Probable cardiolipin synthase (CMP-forming) (crls-1, O01916); Uncharacterized protein (F13D11.3, Q19388); CDP-diacylglycerol--glycerol-3-phosphate 3-phosphatidyltransferase (pgs-1, Q9BL79); Phosphatidate cytidylyltransferase (cdgs-1, P53439); Putative 1-acyl-sn-glycerol-3-phosphate acyltransferase acl-1 (acl-1, Q93841); Probable glycerol-3-phosphate acyltransferase, mitochondrial (acl-6, Q22949)

## Metabolites
CDP-DG(16:0/18:0); CDP-DG(18:1(9Z)/20:3(5Z,8Z,11Z)); CL(16:0/18:0/18:1(9Z)/20:3(5Z,8Z,11Z)); Coenzyme A; Cytidine monophosphate; Cytidine triphosphate; Dihydroxyacetone phosphate; Glycerol 3-phosphate; Hydrogen Ion; LPA(16:0/0:0); NAD; NADH; PA(16:0/18:0); PG(16:0/18:0); PGP(16:0/18:0); Palmityl-CoA; Phosphate; Pyrophosphate; Stearoyl-CoA; Water

## References
PMID 22409430, PMID 28978773, PMID 26121959, PMID 7906398, PMID 9851916, PMID 24449268